Path2Models BMID000000140537: Chloroalkane and chloroalkene degradation
Organism: Tropheryma whipplei (strain TW08/27)
5 reactions and 3 genes.
The model assigns no subsystems; reactions are grouped by the KEGG pathway of their KEGG reaction, so a group may be only a fragment of its pathway. Arrows are two-way because the pipeline did not curate directions.

reaction | equation | compartment | EC | gene rule | PMID
R05351 | H(+) + NADH(2-) + acetyl-CoA(4-) <-> CoA + oxirane + NAD(+) | intracellular | 1.1.1.- | TW_RS00090 | -
trans-3-Chloro-2-propene-1-ol:NAD+ oxidoreductase | H(+) + NADH(2-) + trans-3-Chloroallyl aldehyde <-> 3-chloroprop-2-en-1-ol + NAD(+) | intracellular | 1.1.1.1 | TW_RS02375 | -
cis-3-chloro-2-propene-1-ol:NAD+ oxidoreductase | H(+) + NADH(2-) + cis-3-Chloroallyl aldehyde <-> cis-3-chloroprop-2-en-1-ol + NAD(+) | intracellular | 1.1.1.1 | TW_RS02375 | -
toluene dioxygenase | 4 H(+) + 3 Cl(-) + glyoxylate + NAD(+) <-> H(+) + NADH(2-) + trichloroethene + H2O + dioxygen | intracellular | 1.14.12.11 | TW_RS02325 | -
toluene dioxygenase | 5 H(+) + 2 formate + 3 Cl(-) + NAD(+) <-> H(+) + NADH(2-) + trichloroethene + 2 H2O + dioxygen | intracellular | 1.14.12.11 | TW_RS02325 | -